RA7 (SystemsBioinformatics/pub-data): L-phenylalanine biosynthesis III (cytosolic, plants)
Organism: Pseudomonas putida KT2440
3 reactions and 4 genes.

1. prephenate dehydratase (PREPHENATEDEHYDRAT-RXN), EC 4.2.1.51
   prephenate + H+ ⇌ CO2 + 2-oxo-3-phenylpropanoate + H2O  (system)
   Genes: PP_1769

2. L-phenylalanine:2-oxoglutarate aminotransferase;glutamate:phenylpyruvate aminotransferase;phenylalanine transaminase;glutamate:phenylalanine aminotransferase;tyrosine/phenylalanine aminotransferase (PHEAMINOTRANS-RXN), EC 2.6.1.57
   L-glutamate + 2-oxo-3-phenylpropanoate ⇌ 2-oxoglutarate + L-phenylalanine  (system)
   Genes: PP_1972 or PP_3590

3. 4-hydroxyphenylpyruvate dioxygenase (4-HYDROXYPHENYLPYRUVATE-DIOXYGENASE-RXN), EC 1.13.11.27
   oxygen + 4-hydroxyphenylpyruvate → CO2 + homogentisate  (system)
   Genes: PP_3433